One subsystem of Gut microbiome atlas model msp_0200, a genome-scale metabolic model of Anaerostipes caccae (metagenomic species pangenome msp_0200): 11 reactions.
The model file names no subsystems; reactions are grouped by the subsystem or pathway that their identifiers have in BiGG, VMH, KEGG or MetaCyc, so a group may be only a fragment of its pathway.

1. 1-(5-Phospho-D-ribosyl)-ATP:pyrophosphate phosphoribosyl-transferase, EC 2.4.2.17
   ATP + PRPP → PPi + Phosphoribosyl-ATP  (cytosol)

2. Phosphoribosyl-ATP pyrophosphohydrolase, EC 3.6.1.31
   H2O + Phosphoribosyl-ATP → PPi + Phosphoribosyl-AMP  (cytosol)

3. 1-(5-phospho-D-ribosyl)-AMP 1,6-hydrolase, EC 3.5.4.19
   H2O + Phosphoribosyl-AMP ⇌ phosphoribosylformiminoaicar-phosphate  (cytosol)

4. N-(5'-Phospho-D-ribosylformimino)-5-amino-1-, EC 5.3.1.16
   phosphoribosylformiminoaicar-phosphate ⇌ phosphoribulosylformimino-AICAR-phosphate  (cytosol)

5. Imidazole-glycerol-3-phosphate synthase, EC 2.4.2.-, 4.1.3.-, 4.3.2.10
   L-Glutamine + phosphoribulosylformimino-AICAR-phosphate → L-Glutamate + H+ + D-erythro-imidazol-glycerol-phosphate + AICAR  (cytosol)

6. 5-Amino-2-oxopentanoate:2-oxoglutarate aminotransferase, EC 2.6.1.9
   2-Oxoglutarate + L-histidinol-phosphate ⇌ L-Glutamate + imidazole acetol-phosphate  (cytosol)

7. D-erythro-1-(Imidazol-4-yl)glycerol 3-phosphate hydro-lyase, EC 4.2.1.19
   D-erythro-imidazol-glycerol-phosphate → H2O + imidazole acetol-phosphate  (cytosol)

8. 4-imidazolone-5-propanoate amidohydrolase, EC 3.5.2.7
   H2O + 4-Imidazolone-5-propanoate → N-Formimino-L-glutamate  (cytosol)

9. L-Histidinol-phosphate phosphohydrolase, EC 3.1.3.15
   H2O + L-histidinol-phosphate → Phosphate + H+ + L-Histidinol  (cytosol)

10. Imidazole acetaldehyde:NAD+ oxidoreductase, EC 1.2.1.3
   H2O + NAD + Imidazole acetaldehyde → NADH + 2 H+ + 4-Imidazoleacetate  (cytosol)

11. N-Methylhistamine:oxygen oxidoreductase (deaminating), EC 1.4.3.4
   H2O + O2 + 3-Methylhistamine → NH3 + H2O2 + Methylimidazoleacetaldehyde  (cytosol)

Subsystem: Histidine metabolism